One subsystem of bacc_sp_cf (Porthmeus/MeMoMe), a genome-scale metabolic model of an organism or community that the file does not name: 15 reactions.

- NAD + D-Mannitol <=> H+ + NADH + D-Fructose in the cytosol. D-Mannitol:NAD+ 2-oxidoreductase (EC 1.1.1.11, 1.1.1.124, 1.1.1.138), no gene assigned.
- ATP + D-Fructose <=> ADP + D-fructose-6-phosphate in the cytosol. ATP:D-fructose 6-phosphotransferase (EC 2.7.1.1, 2.7.1.4), no gene assigned.
- D-mannose-6-phosphate <=> D-fructose-6-phosphate in the cytosol. D-Mannose-6-phosphate ketol-isomerase (EC 5.3.1.8), no gene assigned.
- H2O + Manninotriose => Galactose + Melibiose in the cytosol. rxn03838 (EC 3.2.1.22), no gene assigned.
- H2O + Melibiose <=> D-Glucose + Galactose in the cytosol. alpha-D-Glucoside glucohydrolase (EC 3.2.1.22), no gene assigned.
- H2O + LACT <=> D-Glucose + Galactose in the cytosol. Lactose galactohydrolase (EC 3.2.1.108, 3.2.1.23), no gene assigned.
- H2O + alpha-Methyl-D-glucoside <=> D-Glucose + Methanol in the cytosol. beta-glucosidase (methyl-alpha-D-glucoside) (EC 3.2.1.21), no gene assigned.
- H2O + beta-Methylglucoside <=> D-Glucose + Methanol in the cytosol. beta-glucosidase (EC 3.2.1.21), no gene assigned.
- ATP + Galactose <=> ADP + D-Galactose 1-phosphate in the cytosol. ATP:D-galactose 1-phosphotransferase (EC 2.7.1.6), no gene assigned.
- H2O + Stachyose => Galactose + Melitose in the cytosol. a-galactosidase (stachyose) (EC 3.2.1.22), no gene assigned.
- H2O + Melitose => Galactose + Sucrose in the cytosol. Raffinose galactohydrolase (EC 3.2.1.22), no gene assigned.
- H2O + Chitobiose => 2 N-Acetyl-D-glucosamine in the cytosol. Hexosaminidase (EC 3.2.1.52), no gene assigned.
- H2O + CELB => 2 D-Glucose in the cytosol. 1,4-beta-D-Glucan glucohydrolase (EC 3.2.1.21, 3.2.1.74), no gene assigned.
- H2O + CELB => 2 beta-D-Glucose in the cytosol. beta-D-Glucoside glucohydrolase (EC 3.2.1.21), no gene assigned.
- H2O + Maltose => 2 D-Glucose in the cytosol. alpha-D-Glucoside glucohydrolase (EC 3.2.1.20), no gene assigned.

Subsystem: (64) Other sugars